Cell Envelope Biosynthesis in Desulfovibrio piger ATCC 29098
Subsystem of Desulfovibrio piger ATCC 29098 (cgj-tang/MAMBO_MCMC_run), a genome-scale metabolic model of Desulfovibrio piger ATCC 29098. It holds 49 reactions and 24 genes.
The model file names no subsystems; reactions are grouped by the subsystem or pathway that their identifiers have in BiGG, VMH, KEGG or MetaCyc, so a group may be only a fragment of its pathway.

1. 3-oxoacyl-[acyl-carrier-protein] reductase (n-C4:0), EC 1.1.1.100
   Acetoacetyl-ACP + proton + Nicotinamide adenine dinucleotide phosphate - reduced ⇌ (3R)-3-Hydroxyacyl-[acyl-carrier protein] + Nicotinamide adenine dinucleotide phosphate  (cytosol)
   Genes: 0000000.0.peg.294 or 0000000.0.peg.802

2. 3-hydroxyacyl-[acyl-carrier-protein] dehydratase (n-C4:0), EC 4.2.1.59
   (3R)-3-Hydroxyacyl-[acyl-carrier protein] → But-2-enoyl-[acyl-carrier protein] + Water  (cytosol)
   Genes: 0000000.0.peg.1993

3. enoyl-[acyl-carrier-protein] reductase (NADH) (n-C4:0), EC 1.3.1.9
   But-2-enoyl-[acyl-carrier protein] + proton + Nicotinamide adenine dinucleotide - reduced → Butyryl-ACP (n-C4:0ACP) + Nicotinamide adenine dinucleotide  (cytosol)
   Genes: 0000000.0.peg.340

4. 3-oxoacyl-[acyl-carrier-protein] synthase (n-C6:0), EC 2.3.1.41
   Butyryl-ACP (n-C4:0ACP) + proton + Malonyl-[acyl-carrier protein] → 3-Oxohexanoyl-[acyl-carrier protein] + acyl carrier protein + carbon dioxide  (cytosol)
   Genes: 0000000.0.peg.1923 and 0000000.0.peg.292 and 0000000.0.peg.295

5. 3-oxoacyl-[acyl-carrier-protein] reductase (n-C6:0), EC 1.1.1.100
   3-Oxohexanoyl-[acyl-carrier protein] + proton + Nicotinamide adenine dinucleotide phosphate - reduced ⇌ (R)-3-Hydroxyhexanoyl-[acyl-carrier protein] + Nicotinamide adenine dinucleotide phosphate  (cytosol)
   Genes: 0000000.0.peg.294 or 0000000.0.peg.802

6. 3-hydroxyacyl-[acyl-carrier-protein] dehydratase (n-C6:0), EC 4.2.1.59
   (R)-3-Hydroxyhexanoyl-[acyl-carrier protein] → Water + trans-Hex-2-enoyl-[acyl-carrier protein]  (cytosol)
   Genes: 0000000.0.peg.1993

7. enoyl-[acyl-carrier-protein] reductase (NADH) (n-C6:0), EC 1.3.1.9
   proton + Nicotinamide adenine dinucleotide - reduced + trans-Hex-2-enoyl-[acyl-carrier protein] → Hexanoyl-ACP (n-C6:0ACP) + Nicotinamide adenine dinucleotide  (cytosol)
   Genes: 0000000.0.peg.340

8. 3-oxoacyl-[acyl-carrier-protein] synthase (n-C8:0), EC 2.3.1.41
   proton + Hexanoyl-ACP (n-C6:0ACP) + Malonyl-[acyl-carrier protein] → 3-Oxooctanoyl-[acyl-carrier protein] + acyl carrier protein + carbon dioxide  (cytosol)
   Genes: 0000000.0.peg.1923 and 0000000.0.peg.292 and 0000000.0.peg.295

9. 3-oxoacyl-[acyl-carrier-protein] reductase (n-C8:0), EC 1.1.1.100
   3-Oxooctanoyl-[acyl-carrier protein] + proton + Nicotinamide adenine dinucleotide phosphate - reduced ⇌ (R)-3-Hydroxyoctanoyl-[acyl-carrier protein] + Nicotinamide adenine dinucleotide phosphate  (cytosol)
   Genes: 0000000.0.peg.294 or 0000000.0.peg.802

10. 3-hydroxyacyl-[acyl-carrier-protein] dehydratase (n-C8:0), EC 4.2.1.59
   (R)-3-Hydroxyoctanoyl-[acyl-carrier protein] → Water + trans-Oct-2-enoyl-[acyl-carrier protein]  (cytosol)
   Genes: 0000000.0.peg.1993

11. enoyl-[acyl-carrier-protein] reductase (NADH) (n-C8:0), EC 1.3.1.9
   proton + Nicotinamide adenine dinucleotide - reduced + trans-Oct-2-enoyl-[acyl-carrier protein] → Nicotinamide adenine dinucleotide + Octanoyl-ACP (n-C8:0ACP)  (cytosol)
   Genes: 0000000.0.peg.340

12. 3-oxoacyl-[acyl-carrier-protein] synthase (n-C10:0), EC 2.3.1.41
   proton + Malonyl-[acyl-carrier protein] + Octanoyl-ACP (n-C8:0ACP) → 3-Oxodecanoyl-[acyl-carrier protein] + acyl carrier protein + carbon dioxide  (cytosol)
   Genes: 0000000.0.peg.1923 and 0000000.0.peg.292 and 0000000.0.peg.295

13. 3-oxoacyl-[acyl-carrier-protein] reductase (n-C10:0), EC 1.1.1.100
   3-Oxodecanoyl-[acyl-carrier protein] + proton + Nicotinamide adenine dinucleotide phosphate - reduced ⇌ (R)-3-Hydroxydecanoyl-[acyl-carrier protein] + Nicotinamide adenine dinucleotide phosphate  (cytosol)
   Genes: 0000000.0.peg.294 or 0000000.0.peg.802

14. 3-hydroxyacyl-[acyl-carrier-protein] dehydratase (n-C10:0), EC 4.2.1.59
   (R)-3-Hydroxydecanoyl-[acyl-carrier protein] → Water + trans-Dec-2-enoyl-[acyl-carrier protein]  (cytosol)
   Genes: 0000000.0.peg.1993

15. enoyl-[acyl-carrier-protein] reductase (NADH) (n-C10:0), EC 1.3.1.9
   proton + Nicotinamide adenine dinucleotide - reduced + trans-Dec-2-enoyl-[acyl-carrier protein] → Decanoyl-ACP (n-C10:0ACP) + Nicotinamide adenine dinucleotide  (cytosol)
   Genes: 0000000.0.peg.340

16. 3-oxoacyl-[acyl-carrier-protein] synthase (n-C12:0), EC 2.3.1.41
   Decanoyl-ACP (n-C10:0ACP) + proton + Malonyl-[acyl-carrier protein] → 3-Oxododecanoyl-[acyl-carrier protein] + acyl carrier protein + carbon dioxide  (cytosol)
   Genes: 0000000.0.peg.1923 and 0000000.0.peg.292 and 0000000.0.peg.295

17. 3-oxoacyl-[acyl-carrier-protein] reductase (n-C12:0), EC 1.1.1.100
   3-Oxododecanoyl-[acyl-carrier protein] + proton + Nicotinamide adenine dinucleotide phosphate - reduced ⇌ (R)-3-Hydroxydodecanoyl-[acyl-carrier protein] + Nicotinamide adenine dinucleotide phosphate  (cytosol)
   Genes: 0000000.0.peg.294 or 0000000.0.peg.802

18. 3-hydroxyacyl-[acyl-carrier-protein] dehydratase (n-C12:0), EC 4.2.1.59
   (R)-3-Hydroxydodecanoyl-[acyl-carrier protein] → Water + trans-Dodec-2-enoyl-[acyl-carrier protein]  (cytosol)
   Genes: 0000000.0.peg.1993

19. enoyl-[acyl-carrier-protein] reductase (NADH) (n-C12:0), EC 1.3.1.9
   proton + Nicotinamide adenine dinucleotide - reduced + trans-Dodec-2-enoyl-[acyl-carrier protein] → Dodecanoyl-ACP (n-C12:0ACP) + Nicotinamide adenine dinucleotide  (cytosol)
   Genes: 0000000.0.peg.340

20. 3-oxoacyl-[acyl-carrier-protein] synthase (n-C14:0), EC 2.3.1.41
   Dodecanoyl-ACP (n-C12:0ACP) + proton + Malonyl-[acyl-carrier protein] → 3-Oxotetradecanoyl-[acyl-carrier protein] + acyl carrier protein + carbon dioxide  (cytosol)
   Genes: 0000000.0.peg.1923 and 0000000.0.peg.292 and 0000000.0.peg.295

21. 3-oxoacyl-[acyl-carrier-protein] reductase (n-C14:0), EC 1.1.1.100
   3-Oxotetradecanoyl-[acyl-carrier protein] + proton + Nicotinamide adenine dinucleotide phosphate - reduced ⇌ (R)-3-Hydroxytetradecanoyl-[acyl-carrier protein] + Nicotinamide adenine dinucleotide phosphate  (cytosol)
   Genes: 0000000.0.peg.294 or 0000000.0.peg.802

22. 3-hydroxyacyl-[acyl-carrier-protein] dehydratase (n-C14:0), EC 4.2.1.59
   (R)-3-Hydroxytetradecanoyl-[acyl-carrier protein] → Water + trans-Tetradec-2-enoyl-[acyl-carrier protein]  (cytosol)
   Genes: 0000000.0.peg.1993

23. enoyl-[acyl-carrier-protein] reductase (NADH) (n-C14:0), EC 1.3.1.9
   proton + Nicotinamide adenine dinucleotide - reduced + trans-Tetradec-2-enoyl-[acyl-carrier protein] → Myristoyl-ACP (n-C14:0ACP) + Nicotinamide adenine dinucleotide  (cytosol)
   Genes: 0000000.0.peg.340

24. 3-oxoacyl-[acyl-carrier-protein] synthase (n-C16:0), EC 2.3.1.41
   proton + Malonyl-[acyl-carrier protein] + Myristoyl-ACP (n-C14:0ACP) → 3-Oxohexadecanoyl-[acyl-carrier protein] + acyl carrier protein + carbon dioxide  (cytosol)
   Genes: 0000000.0.peg.1923 and 0000000.0.peg.292 and 0000000.0.peg.295

25. 3-oxoacyl-[acyl-carrier-protein] reductase (n-C16:0), EC 1.1.1.100
   3-Oxohexadecanoyl-[acyl-carrier protein] + proton + Nicotinamide adenine dinucleotide phosphate - reduced ⇌ R-3-hydroxypalmitoyl-[acyl-carrier protein] + Nicotinamide adenine dinucleotide phosphate  (cytosol)
   Genes: 0000000.0.peg.294 or 0000000.0.peg.802

26. 3-hydroxyacyl-[acyl-carrier-protein] dehydratase (n-C16:0), EC 4.2.1.59
   R-3-hydroxypalmitoyl-[acyl-carrier protein] → Water + trans-Hexadec-2-enoyl-[acyl-carrier protein]  (cytosol)
   Genes: 0000000.0.peg.1993

27. enoyl-[acyl-carrier-protein] reductase (NADH) (n-C16:0), EC 1.3.1.9
   proton + Nicotinamide adenine dinucleotide - reduced + trans-Hexadec-2-enoyl-[acyl-carrier protein] → Nicotinamide adenine dinucleotide + Palmitoyl-ACP (n-C16:0ACP)  (cytosol)
   Genes: 0000000.0.peg.340

28. 3-oxoacyl-[acyl-carrier-protein] synthase (n-C18:0), EC 2.3.1.41
   proton + Malonyl-[acyl-carrier protein] + Palmitoyl-ACP (n-C16:0ACP) → 3-Oxooctadecanoyl-[acyl-carrier protein] + acyl carrier protein + carbon dioxide  (cytosol)
   Genes: 0000000.0.peg.1923 and 0000000.0.peg.292 and 0000000.0.peg.295

29. 3-oxoacyl-[acyl-carrier-protein] reductase (n-C18:0), EC 1.1.1.100
   3-Oxooctadecanoyl-[acyl-carrier protein] + proton + Nicotinamide adenine dinucleotide phosphate - reduced ⇌ (R)-3-Hydroxyoctadecanoyl-[acyl-carrier protein] + Nicotinamide adenine dinucleotide phosphate  (cytosol)
   Genes: 0000000.0.peg.294 or 0000000.0.peg.802

30. 3-hydroxyacyl-[acyl-carrier-protein] dehydratase (n-C18:0), EC 4.2.1.59
   (R)-3-Hydroxyoctadecanoyl-[acyl-carrier protein] → Water + trans-octadec-2-enoyl-[acyl-carrier protein]  (cytosol)
   Genes: 0000000.0.peg.1993

31. enoyl-[acyl-carrier-protein] reductase (NADH) (n-C18:0), EC 1.3.1.9
   proton + Nicotinamide adenine dinucleotide - reduced + trans-octadec-2-enoyl-[acyl-carrier protein] → Nicotinamide adenine dinucleotide + Octadecanoyl-ACP (n-C18:0ACP)  (cytosol)
   Genes: 0000000.0.peg.340

32. acyl-[acyl-carrier-protein] synthetase  (n-C12:0), EC 6.2.1.20
   acyl carrier protein + ATP + laurate → AMP + Dodecanoyl-ACP (n-C12:0ACP) + Diphosphate  (cytosol)

33. Ethanolamine ammonia-lyase, EC 4.3.1.7
   etha → acetaldehyde + Ammonium  (cytosol)
   Genes: 0000000.0.peg.1154 and 0000000.0.peg.1155

34. glucosamine-1-phosphate N-acetyltransferase, EC 2.3.1.157
   Acetyl-CoA + D-Glucosamine 1-phosphate → N-Acetyl-D-glucosamine 1-phosphate + Coenzyme A + proton  (cytosol)
   Genes: 411464.8.peg.404

35. UDP-N-acetylglucosamine diphosphorylase, EC 2.7.7.23
   N-Acetyl-D-glucosamine 1-phosphate + proton + UTP → Diphosphate + UDP-N-acetyl-alpha-D-glucosamine(2-)  (cytosol)
   Genes: 411464.8.peg.404

36. UDP-N-acetylglucosamine-N-acetylmuramyl-(pentapeptide)pyrophosphoryl-undecaprenol N-acetylglucosamine transferase, EC 2.4.1.227
   UDP-N-acetyl-alpha-D-glucosamine(2-) + Undecaprenyl-diphospho-N-acetylmuramoyl-L-alanyl-D-glutamyl-meso-2,6-diaminopimeloyl-D-alanyl-D-alanine → proton + Undecaprenyl-diphospho-N-acetylmuramoyl-(N-acetylglucosamine)-L-ala-D-glu-meso-2,6-diaminopimeloyl-D-ala-D-ala + UDP  (cytosol)
   Genes: 0000000.0.peg.179

37. glutamine-fructose-6-phosphate transaminase, EC 2.6.1.16
   D-Fructose 6-phosphate + L-glutamine → D-Glucosamine 6-phosphate + L-glutamate(1-)  (cytosol)
   Genes: 411464.8.peg.2144

38. phosphoglucosamine mutase, EC 5.4.2.10
   D-Glucosamine 1-phosphate ⇌ D-Glucosamine 6-phosphate  (cytosol)
   Genes: 411464.8.peg.1263

39. glutamate racemase, EC 5.1.1.3
   D-Glutamate ⇌ L-glutamate(1-)  (cytosol)
   Genes: 411464.8.peg.1456

40. mannose-1-phosphate guanylyltransferase (GDP), EC 2.7.7.22
   GDP + proton + D-Mannose 1-phosphate → GDP-alpha-D-mannose(2-) + hydrogenphosphate  (cytosol)
   Genes: 0000000.0.peg.208

41. myo-inositol 1-phosphatase, EC 3.1.3.25
   Water + 1D-myo-inositol 1-phosphate(2-) → myo-inositol + hydrogenphosphate  (cytosol)
   Genes: 0000000.0.peg.434

42. dTDP-4-dehydrorhamnose 3,5-epimerase, EC 5.1.3.13
   dTDP-4-dehydro-6-deoxy-alpha-D-glucose(2-) → dTDP-4-dehydro-6-deoxy-L-mannose(2-)  (cytosol)
   Genes: 0000000.0.peg.1850

43. UDP-N-acetylenolpyruvoylglucosamine reductase, EC 1.1.1.158
   proton + Nicotinamide adenine dinucleotide phosphate - reduced + UDP-N-acetyl-3-O-(1-carboxyvinyl)-D-glucosamine → Nicotinamide adenine dinucleotide phosphate + UDP-N-acetylmuramate  (cytosol)
   Genes: 0000000.0.peg.181

44. UDP-N-acetylmuramoyl-L-alanine synthetase, EC 6.3.2.8
   L-alanine + ATP + UDP-N-acetylmuramate → ADP + proton + hydrogenphosphate + UDP-N-acetylmuramoyl-L-alanine  (cytosol)
   Genes: 0000000.0.peg.180

45. UDP-N-acetylmuramoyl-L-alanyl-D-glutamate synthetase, EC 6.3.2.9
   ATP + D-Glutamate + UDP-N-acetylmuramoyl-L-alanine → ADP + proton + hydrogenphosphate + UDP-N-acetylmuramoyl-L-alanyl-D-glutamate  (cytosol)
   Genes: 0000000.0.peg.177

46. UDP-N-acetylmuramoyl-L-alanyl-D-glutamyl-meso-2,6-diaminopimelate synthetase, EC 6.3.2.13
   meso-2,6-Diaminoheptanedioate + ATP + UDP-N-acetylmuramoyl-L-alanyl-D-glutamate → ADP + proton + hydrogenphosphate + UDP-N-acetylmuramoyl-L-alanyl-D-gamma-glutamyl-meso-2,6-diaminopimelate  (cytosol)
   Genes: 0000000.0.peg.174

47. UDP-N-acetylmuramoyl-L-alanyl-D-glutamyl-meso-2,6-diaminopimeloyl-D-alanyl-D-alanine synthetase, EC 6.3.2.15
   D-Alanyl-D-alanine + ATP + UDP-N-acetylmuramoyl-L-alanyl-D-gamma-glutamyl-meso-2,6-diaminopimelate → ADP + proton + hydrogenphosphate + UDP-N-acetylmuramoyl-L-alanyl-D-glutamyl-meso-2,6-diaminopimeloyl-D-alanyl-D-alanine  (cytosol)
   Genes: 0000000.0.peg.175

48. phospho-N-acetylmuramoyl-pentapeptide-transferase (meso-2,6-diaminopimelate), EC 2.7.8.13
   Undecaprenyl phosphate + UDP-N-acetylmuramoyl-L-alanyl-D-glutamyl-meso-2,6-diaminopimeloyl-D-alanyl-D-alanine → Undecaprenyl-diphospho-N-acetylmuramoyl-L-alanyl-D-glutamyl-meso-2,6-diaminopimeloyl-D-alanyl-D-alanine + UMP  (cytosol)
   Genes: 0000000.0.peg.176

49. undecaprenyl-diphosphatase, EC 3.6.1.27
   Water + Undecaprenyl diphosphate → proton + hydrogenphosphate + Undecaprenyl phosphate  (cytosol)
   Genes: 0000000.0.peg.473